Pathway: Fatty acid metabolism - Thermodesulfobacterium sp. TA1
KEGG pathway thet01212
Organism: Thermodesulfobacterium sp. TA1 (Prokaryotes > Bacteria > Thermodesulfobacteriota > Thermodesulfobacterium)
Derived from the reference map by orthology, which does not show that the pathway is active here.
Class: Pathway map

Fatty acid biosynthesis, initiation (module M00082, partly present)
(1) Acetyl-CoA => Malonyl-CoA. ATP + Acetyl-CoA + HCO3- <=> ADP + Orthophosphate + Malonyl-CoA (R00742, EC 6.4.1.2). Catalysed by acetyl-CoA carboxylase carboxyl transferase subunit alpha: F1847_04600.
(2) Malonyl-CoA => Malonyl-[acyl-carrier protein]. Malonyl-CoA + Acyl-carrier protein <=> CoA + Malonyl-[acyl-carrier protein] (R01626, EC 2.3.1.39). Catalysed by [acyl-carrier-protein] S-malonyltransferase: fabD (F1847_03160).
(3) From the substrate of step 1: Acetyl-CoA => Acetyl-[acyl-carrier protein]. Reaction R01624. No gene is listed for this step.
(4) Acetyl-[acyl-carrier protein] + Malonyl-[acyl-carrier protein] => Acetoacetyl-[acp]. Acetyl-[acyl-carrier protein] + Malonyl-[acyl-carrier protein] <=> Acetoacetyl-[acp] + CO2 + Acyl-carrier protein (R04355, EC 2.3.1.179). Catalysed by 3-oxoacyl-[acyl-carrier-protein] synthase II: fabF (F1847_06550).
- Alternative to steps 3-4: Acetyl-CoA + Malonyl-[acyl-carrier protein] => Acetoacetyl-[acp]. Acetyl-CoA + Malonyl-[acyl-carrier protein] <=> Acetoacetyl-[acp] + CoA + CO2 (R10707, EC 2.3.1.180). Catalysed by 3-oxoacyl-[acyl-carrier-protein] synthase III: F1847_02075.

Further reactions
- Acetoacetyl-[acp] => (3R)-3-Hydroxybutanoyl-[acyl-carrier protein]. (3R)-3-Hydroxybutanoyl-[acyl-carrier protein] + NADP+ <=> Acetoacetyl-[acp] + NADPH + H+ (R04533, EC 1.1.1.100). Catalysed by 3-oxoacyl-[acyl-carrier protein] reductase: fabG (F1847_01145).
- (3R)-3-Hydroxybutanoyl-[acyl-carrier protein] => But-2-enoyl-[acyl-carrier protein]. (3R)-3-Hydroxybutanoyl-[acyl-carrier protein] <=> But-2-enoyl-[acyl-carrier protein] + H2O (R04428, EC 4.2.1.59). Catalysed by 3-hydroxyacyl-[acyl-carrier-protein] dehydratase: fabZ (F1847_01860).
- Butyryl-[acp] + Malonyl-[acyl-carrier protein] => 3-Oxohexanoyl-[acp]. Butyryl-[acp] + Malonyl-[acyl-carrier protein] <=> 3-Oxohexanoyl-[acp] + CO2 + Acyl-carrier protein (R04952, EC 2.3.1.179). Catalysed by 3-oxoacyl-[acyl-carrier-protein] synthase II: fabF.
- 3-Oxohexanoyl-[acp] => (3R)-3-Hydroxyhexanoyl-[acyl-carrier protein]. (3R)-3-Hydroxyhexanoyl-[acyl-carrier protein] + NADP+ <=> 3-Oxohexanoyl-[acp] + NADPH + H+ (R04953, EC 1.1.1.100). Catalysed by 3-oxoacyl-[acyl-carrier protein] reductase: fabG.
- (3R)-3-Hydroxyhexanoyl-[acyl-carrier protein] => trans-Hex-2-enoyl-[acp]. (3R)-3-Hydroxyhexanoyl-[acyl-carrier protein] <=> trans-Hex-2-enoyl-[acp] + H2O (R04954, EC 4.2.1.59). Catalysed by 3-hydroxyacyl-[acyl-carrier-protein] dehydratase: fabZ.
- Hexanoyl-[acp] + Malonyl-[acyl-carrier protein] => 3-Oxooctanoyl-[acp]. Hexanoyl-[acp] + Malonyl-[acyl-carrier protein] <=> 3-Oxooctanoyl-[acp] + CO2 + Acyl-carrier protein (R04957, EC 2.3.1.179). Catalysed by 3-oxoacyl-[acyl-carrier-protein] synthase II: fabF.
- 3-Oxooctanoyl-[acp] => (3R)-3-Hydroxyoctanoyl-[acyl-carrier protein]. (3R)-3-Hydroxyoctanoyl-[acyl-carrier protein] + NADP+ <=> 3-Oxooctanoyl-[acp] + NADPH + H+ (R04536, EC 1.1.1.100). Catalysed by 3-oxoacyl-[acyl-carrier protein] reductase: fabG.
- (3R)-3-Hydroxyoctanoyl-[acyl-carrier protein] => trans-Oct-2-enoyl-[acp]. (3R)-3-Hydroxyoctanoyl-[acyl-carrier protein] <=> trans-Oct-2-enoyl-[acp] + H2O (R04537, EC 4.2.1.59). Catalysed by 3-hydroxyacyl-[acyl-carrier-protein] dehydratase: fabZ.
- Octanoyl-[acp] + Malonyl-[acyl-carrier protein] => 3-Oxodecanoyl-[acp]. Octanoyl-[acp] + Malonyl-[acyl-carrier protein] <=> 3-Oxodecanoyl-[acp] + CO2 + Acyl-carrier protein (R04960, EC 2.3.1.179). Catalysed by 3-oxoacyl-[acyl-carrier-protein] synthase II: fabF.
- 3-Oxodecanoyl-[acp] => (3R)-3-Hydroxydecanoyl-[acyl-carrier protein]. (3R)-3-Hydroxydecanoyl-[acyl-carrier protein] + NADP+ <=> 3-Oxodecanoyl-[acp] + NADPH (R04534, EC 1.1.1.100). Catalysed by 3-oxoacyl-[acyl-carrier protein] reductase: fabG.
- (3R)-3-Hydroxydecanoyl-[acyl-carrier protein] => trans-Dec-2-enoyl-[acp]. (3R)-3-Hydroxydecanoyl-[acyl-carrier protein] <=> trans-Dec-2-enoyl-[acp] + H2O (R04535, EC 4.2.1.59). Catalysed by 3-hydroxyacyl-[acyl-carrier-protein] dehydratase: fabZ.
- Decanoyl-[acp] + Malonyl-[acyl-carrier protein] => 3-Oxododecanoyl-[acp]. Decanoyl-[acp] + Malonyl-[acyl-carrier protein] <=> 3-Oxododecanoyl-[acp] + CO2 + Acyl-carrier protein (R04963, EC 2.3.1.179). Catalysed by 3-oxoacyl-[acyl-carrier-protein] synthase II: fabF.
- 3-Oxododecanoyl-[acp] => (3R)-3-Hydroxydodecanoyl-[acyl-carrier protein]. (3R)-3-Hydroxydodecanoyl-[acyl-carrier protein] + NADP+ <=> 3-Oxododecanoyl-[acp] + NADPH + H+ (R04964, EC 1.1.1.100). Catalysed by 3-oxoacyl-[acyl-carrier protein] reductase: fabG.
- (3R)-3-Hydroxydodecanoyl-[acyl-carrier protein] => trans-Dodec-2-enoyl-[acp]. (3R)-3-Hydroxydodecanoyl-[acyl-carrier protein] <=> trans-Dodec-2-enoyl-[acp] + H2O (R04965, EC 4.2.1.59). Catalysed by 3-hydroxyacyl-[acyl-carrier-protein] dehydratase: fabZ.
- Dodecanoyl-[acyl-carrier protein] + Malonyl-[acyl-carrier protein] => 3-Oxotetradecanoyl-[acp]. Dodecanoyl-[acyl-carrier protein] + Malonyl-[acyl-carrier protein] <=> 3-Oxotetradecanoyl-[acp] + CO2 + Acyl-carrier protein (R04726, EC 2.3.1.179). Catalysed by 3-oxoacyl-[acyl-carrier-protein] synthase II: fabF.
- 3-Oxotetradecanoyl-[acp] => (3R)-3-Hydroxytetradecanoyl-[acyl-carrier protein]. (3R)-3-Hydroxytetradecanoyl-[acyl-carrier protein] + NADP+ <=> 3-Oxotetradecanoyl-[acp] + NADPH + H+ (R04566, EC 1.1.1.100). Catalysed by 3-oxoacyl-[acyl-carrier protein] reductase: fabG.
- (3R)-3-Hydroxytetradecanoyl-[acyl-carrier protein] => trans-Tetradec-2-enoyl-[acp]. (3R)-3-Hydroxytetradecanoyl-[acyl-carrier protein] <=> trans-Tetradec-2-enoyl-[acp] + H2O (R04568, EC 4.2.1.59). Catalysed by 3-hydroxyacyl-[acyl-carrier-protein] dehydratase: fabZ.
- Tetradecanoyl-[acp] + Malonyl-[acyl-carrier protein] => 3-Oxohexadecanoyl-[acp]. Tetradecanoyl-[acp] + Malonyl-[acyl-carrier protein] <=> 3-Oxohexadecanoyl-[acp] + CO2 + Acyl-carrier protein (R04968, EC 2.3.1.179). Catalysed by 3-oxoacyl-[acyl-carrier-protein] synthase II: fabF.
- 3-Oxohexadecanoyl-[acp] => (3R)-3-Hydroxypalmitoyl-[acyl-carrier protein]. (3R)-3-Hydroxypalmitoyl-[acyl-carrier protein] + NADP+ <=> 3-Oxohexadecanoyl-[acp] + NADPH + H+ (R04543, EC 1.1.1.100). Catalysed by 3-oxoacyl-[acyl-carrier protein] reductase: fabG.
- (3R)-3-Hydroxypalmitoyl-[acyl-carrier protein] => trans-Hexadec-2-enoyl-[acp]. (3R)-3-Hydroxypalmitoyl-[acyl-carrier protein] <=> trans-Hexadec-2-enoyl-[acp] + H2O (R04544, EC 4.2.1.59). Catalysed by 3-hydroxyacyl-[acyl-carrier-protein] dehydratase: fabZ.
- Hexadecanoyl-[acp] => 3-Oxostearoyl-[acp]. Hexadecanoyl-[acp] + Malonyl-[acyl-carrier protein] <=> 3-Oxostearoyl-[acp] + Acyl-carrier protein + CO2 (R07762, EC 2.3.1.179). Catalysed by 3-oxoacyl-[acyl-carrier-protein] synthase II: fabF.
- 3-Oxostearoyl-[acp] => (3R)-3-Hydroxyoctadecanoyl-[acyl-carrier protein]. 3-Oxostearoyl-[acp] + NADPH + H+ <=> (3R)-3-Hydroxyoctadecanoyl-[acyl-carrier protein] + NADP+ (R07763, EC 1.1.1.100). Catalysed by 3-oxoacyl-[acyl-carrier protein] reductase: fabG.
- (3R)-3-Hydroxyoctadecanoyl-[acyl-carrier protein] => (2E)-Octadecenoyl-[acp]. (3R)-3-Hydroxyoctadecanoyl-[acyl-carrier protein] <=> (2E)-Octadecenoyl-[acp] + H2O (R07764, EC 2.3.1.-, 4.2.1.-). Catalysed by 3-hydroxyacyl-[acyl-carrier-protein] dehydratase: fabZ.
